Organism: Bos taurus
Category: Metabolite Pathway / Metabolic
Propagated by homology from SMP0034081

Description:
A triglyceride (TG, triacylglycerol, TAG, or triacylglyceride) is an ester derived from glycerol and three fatty acids. Triglycerides are the main constituents of body fat in humans and other animals, as well as vegetable fat. They are also present in the blood to enable the bidirectional transference of adipose fat and blood glucose from the liver, and are a major component of human skin oils. (Wikipedia) De novo biosynthesis of triglycerides is also known as the phosphatidic acid pathway, and it is mainly associated with the liver and adipose tissue. All membrane-localized enzymes are coloured dark green in the image. First, dihydroxyacetone phosphate (or glycerone phosphate) from glycolysis is used by the cytosolic enzyme glycerol-3-phosphate dehydrogenase [NAD(+)] to synthesize sn-glycerol 3-phosphate. Second, the mitochondrial outer membrane enzyme glycerol-3-phosphate acyltransferase esterifies an acyl-group to the sn-1 position of sn-glycerol 3-phosphate to form 1-acyl-sn-glycerol 3-phosphate (lysophosphatidic acid or LPA). The next three steps are localized to the endoplasmic reticulum membrane. The enzyme 1-acyl-sn-glycerol-3-phosphate acyltransferase converts LPA into phosphatidic acid (1,2-diacyl-sn-glycerol 3-phosphate) by esterifying an acyl-group to the sn-2 position of the glycerol backbone. Next, magnesium-dependent phosphatidate phosphatase catalyzes the conversion of phosphatidic acid into diacylglycerol. Last, the enzyme diacylglycerol O-acyltransferase synthesizes triacylglycerol from diacylglycerol and a fatty acyl-CoA.

Reactions among these elements:
1. Dihydroxyacetone phosphate + NADH => Glycerol 3-phosphate + NAD; enzyme: Glycerol-3-phosphate dehydrogenase [NAD(+)], cytoplasmic (GPD1)
2. Eicosanoyl-CoA + Glycerol 3-phosphate => Coenzyme A + LysoPA(20:0/0:0); enzyme: Glycerol-3-phosphate acyltransferase (GNPAT)
3. LysoPA(20:0/0:0) + Isododecanoyl-CoA => Coenzyme A + PA(20:0/i-12:0); enzyme: 1-Acyl-sn-glycerol-3-phosphate acyltransferase (AGPAT1)
4. PA(20:0/i-12:0) + Water => DG(20:0/i-12:0/0:0) + Phosphate; enzyme: Phosphatidate phosphatase
5. DG(20:0/i-12:0/0:0) + Octanoyl-CoA => TG(20:0/i-12:0/8:0) + Coenzyme A; enzyme: Diacylglycerol O-acyltransferase

Proteins:
Glycerol-3-phosphate dehydrogenase [NAD(+)], cytoplasmic (GPD1, Q5EA88)

Metabolites:
Coenzyme A; DG(20:0/i-12:0/0:0); Dihydroxyacetone phosphate; Eicosanoyl-CoA; Glycerol 3-phosphate; Hydrogen Ion; Isododecanoyl-CoA; LysoPA(20:0/0:0); NAD; NADH; Octanoyl-CoA; PA(20:0/i-12:0); Phosphate; TG(20:0/i-12:0/8:0); Water

References:
PMID 16305752, PMID 16276094, PMID 11860120, PMID 19393038, PMID 11827942, PMID 12077321

Pathway: De Novo Triacylglycerol Biosynthesis TG(20:0/i-12:0/8:0) (SMP0159836)